akk_GCF_018847015.1 (Zhangjyfree/fast-mic-manuscript): mycolyl-arabinogalactan-peptidoglycan complex biosynthesis
Organism: an organism or community that the file does not name
4 reactions and 2 genes.

- UDP-glucose <-> UDP-galactose in the cytosol. UDPglucose 4-epimerase (EC 5.1.3.2), encoded by NZ_CP072018_1_1519.
- UDP-galactose <-> UDP-D-galacto-1,4-furanose in the cytosol. UDP-D-galactopyranose furanomutase (EC 5.4.99.9), encoded by NZ_CP072018_1_1520.
- UDP-N-acetylglucosamine <-> UDP-N-acetyl-D-galactosamine in the cytosol. UDP-N-acetyl-D-glucosamine 4-epimerase (EC 5.1.3.2), encoded by NZ_CP072018_1_1519.
- dTDPglucose <-> dTDP-galactose in the cytosol. dTDPglucose 4-epimerase (EC 5.1.3.2), encoded by NZ_CP072018_1_1519.